One subsystem of AGORA2 Blautia nov ERR1022340, a genome-scale metabolic model of Blautia nov ERR1022340, version 2.01: 3 reactions and 7 genes.

1. AMP,sulfite:(FAD) oxidoreductase, EC 1.8.99.2
   AMP + FAD + 2 H+ + Sulfite <=> 5-adenylyl sulfate(2-) + FADH2  (cytosol)
   Genes: ERR1022340.contigs.RAST.CDS.1662 and ERR1022340.contigs.RAST.CDS.1661
   MetaNetX MNXR85785

2. Sulfate adenyltransferase, EC 2.7.7.4
   ATP + GTP + H2O + sulfate => 5-adenylyl sulfate(2-) + GDP + phosphate + Diphosphate  (cytosol)
   Genes: ERR1022340.contigs.RAST.CDS.1664 and ERR1022340.contigs.RAST.CDS.1663
   MetaNetX MNXR69878

3. Thioredoxin reductase (EC 1.8.1.9)
   H+ + NADPH + Oxidized thioredoxin <=> NADP+ + Reduced thioredoxin  (cytosol)
   Genes: ERR1022340.contigs.RAST.CDS.1569 or ERR1022340.contigs.RAST.CDS.1345 or ERR1022340.contigs.RAST.CDS.1814
   MetaNetX MNXR84310

Subsystem: Sulfur metabolism